One subsystem of blankName (QuantitativeBiology/ai-hackathon-humangem), a genome-scale metabolic model of Homo sapiens: 20 reactions and 15 genes.

1. MAR02190, EC 2.3.1.199
   H+ + malonyl-CoA + palmitoyl-CoA → 3-oxooctadecanoyl-CoA + CO2 + CoA  (cytosol)
   Genes: ELOVL5 or ELOVL1 or ELOVL4 or ELOVL3 or ELOVL7 or ELOVL6 or ELOVL2
   Evidence: PMID 16564093, 19505953, 17583696, 12032166, 11567032

2. 3-hydroxyoctadecanoyl-CoA:NADP+ oxidoreductase, EC 1.1.1.330
   3-oxooctadecanoyl-CoA + H+ + NADPH → 3-hydroxyoctadecanoyl-CoA + NADP+  (cytosol)
   Genes: HSD17B12
   Evidence: PMID 10479480, 12482854

3. MAR02193, EC 4.2.1.134
   3-hydroxyoctadecanoyl-CoA → (2E)-octadecenoyl-CoA + H2O  (cytosol)
   Genes: HACD3 or HIGD2A or HACD1 or HACD4 or HACD2
   Evidence: PMID 16564093, 4379659

4. octadecanoyl-CoA:NADP+ trans-2-oxidoreductase, EC 1.3.1.93
   (2E)-octadecenoyl-CoA + H+ + NADPH → NADP+ + stearoyl-CoA  (cytosol)
   Genes: TECR or TECRL
   Evidence: PMID 12482854, 10479480

5. MAR02201, EC 2.3.1.199
   H+ + malonyl-CoA + stearoyl-CoA → 3-oxoeicosanoyl-CoA + CO2 + CoA  (cytosol)
   Genes: ELOVL5 or ELOVL1 or ELOVL4 or ELOVL3 or ELOVL7 or ELOVL6 or ELOVL2
   Evidence: PMID 10479480

6. MAR02202, EC 1.1.1.330
   3-oxoeicosanoyl-CoA + H+ + NADPH → 3-hydroxyeicosanoyl-CoA + NADP+  (cytosol)
   Genes: HSD17B12
   Evidence: PMID 10479480

7. MAR02203, EC 4.2.1.134
   3-hydroxyeicosanoyl-CoA → (2E)-eicosenoyl-CoA + H2O  (cytosol)
   Genes: HACD3 or HIGD2A or HACD1 or HACD4 or HACD2
   Evidence: PMID 10479480

8. MAR02204, EC 1.3.1.93
   (2E)-eicosenoyl-CoA + H+ + NADPH → eicosanoyl-CoA + NADP+  (cytosol)
   Genes: TECR or TECRL
   Evidence: PMID 10479480

9. MAR02205, EC 2.3.1.199
   eicosanoyl-CoA + H+ + malonyl-CoA → 3-oxodocosanoyl-CoA + CO2 + CoA  (cytosol)
   Genes: ELOVL5 or ELOVL1 or ELOVL4 or ELOVL3 or ELOVL7 or ELOVL6 or ELOVL2
   Evidence: PMID 10479480, 19826053

10. MAR02208, EC 1.1.1.330
   3-oxodocosanoyl-CoA + H+ + NADPH → 3-hydroxydocosanoyl-CoA + NADP+  (cytosol)
   Genes: HSD17B12
   Evidence: PMID 10479480

11. MAR02209, EC 4.2.1.134
   3-hydroxydocosanoyl-CoA → (2E)-docosenoyl-CoA + H2O  (cytosol)
   Genes: HACD3 or HIGD2A or HACD1 or HACD4 or HACD2
   Evidence: PMID 10479480

12. MAR02210, EC 1.3.1.93
   (2E)-docosenoyl-CoA + H+ + NADPH → docosanoyl-CoA + NADP+  (cytosol)
   Genes: TECR or TECRL
   Evidence: PMID 10479480

13. MAR02211, EC 2.3.1.199
   docosanoyl-CoA + H+ + malonyl-CoA → 3-oxotetracosanoyl-CoA + CO2 + CoA  (cytosol)
   Genes: ELOVL5 or ELOVL1 or ELOVL4 or ELOVL3 or ELOVL7 or ELOVL6 or ELOVL2
   Evidence: PMID 10479480

14. MAR02212, EC 1.1.1.330
   3-oxotetracosanoyl-CoA + H+ + NADPH → 3-hydroxytetracosanoyl-CoA + NADP+  (cytosol)
   Genes: HSD17B12
   Evidence: PMID 10479480

15. MAR02213, EC 4.2.1.134
   3-hydroxytetracosanoyl-CoA → (2E)-tetracosenoyl-CoA + H2O  (cytosol)
   Genes: HACD3 or HIGD2A or HACD1 or HACD4 or HACD2
   Evidence: PMID 10479480

16. MAR02214, EC 1.3.1.93
   (2E)-tetracosenoyl-CoA + H+ + NADPH → NADP+ + tetracosanoyl-CoA  (cytosol)
   Genes: TECR or TECRL
   Evidence: PMID 10479480

17. MAR02215, EC 2.3.1.199
   H+ + malonyl-CoA + tetracosanoyl-CoA → 3-oxohexacosanoyl-CoA + CO2 + CoA  (cytosol)
   Genes: ELOVL5 or ELOVL1 or ELOVL4 or ELOVL3 or ELOVL7 or ELOVL6 or ELOVL2
   Evidence: PMID 18728184, 16036915

18. MAR02217, EC 1.1.1.330
   3-oxohexacosanoyl-CoA + H+ + NADPH → 3-hydroxyhexacosanoyl-CoA + NADP+  (cytosol)
   Genes: HSD17B12

19. MAR02218, EC 4.2.1.134
   3-hydroxyhexacosanoyl-CoA → (2E)-hexacosenoyl-CoA + H2O  (cytosol)
   Genes: HACD3 or HIGD2A or HACD1 or HACD4 or HACD2

20. MAR02219, EC 1.3.1.93
   (2E)-hexacosenoyl-CoA + H+ + NADPH → hexacosanoyl-CoA + NADP+  (cytosol)
   Genes: TECR or TECRL

Subsystem: Fatty acid elongation (even-chain)